# Cardiolipin Biosynthesis CL(18:0/16:1(9Z)/16:1(9Z)/18:1(9Z)) (SMP0093441, PW094462)

Organism: Rattus norvegicus
Category: Metabolic

## Summary
Cardiolipin (CL) is an important component of the inner mitochondrial membrane where it constitutes about 20% of the total lipid composition. It is essential for the optimal function of numerous enzymes that are involved in mitochondrial energy metabolism (Wikipedia). Cardiolipin biosynthesis occurs mainly in the mitochondria, but there also exists an alternative synthesis route for CDP-diacylglycerol that takes place in the endoplasmic reticulum. This second route may supplement this pathway. All membrane-localized enzymes are coloured dark green in the image. First, dihydroxyacetone phosphate (or glycerone phosphate) from glycolysis is used by the cytosolic enzyme glycerol-3-phosphate dehydrogenase [NAD(+)] to synthesize sn-glycerol 3-phosphate. Second, the mitochondrial outer membrane enzyme glycerol-3-phosphate acyltransferase esterifies an acyl-group to the sn-1 position of sn-glycerol 3-phosphate to form 1-acyl-sn-glycerol 3-phosphate (lysophosphatidic acid or LPA). Third, the enzyme 1-acyl-sn-glycerol-3-phosphate acyltransferase converts LPA into phosphatidic acid (PA or 1,2-diacyl-sn-glycerol 3-phosphate) by esterifying an acyl-group to the sn-2 position of the glycerol backbone. PA is then transferred to the inner mitochondrial membrane to continue cardiolipin synthesis. Fourth, magnesium-dependent phosphatidate cytidylyltransferase catalyzes the conversion of PA into CDP-diacylglycerol. Fifth, CDP-diacylglycerol--glycerol-3-phosphate 3-phosphatidyltransferase synthesizes phosphatidylglycerophosphate (PGP). Sixth, phosphatidylglycerophosphatase and protein-tyrosine phosphatase dephosphorylates PGP to form phosphatidylglycerol (PG). Last, cardiolipin synthase catalyzes the synthesis of cardiolipin by transferring a phosphatidyl group from a second CDP-diacylglycerol to PG. It requires a divalent metal cation cofactor.

## Steps
1. NADH + Dihydroxyacetone phosphate + Hydrogen Ion => NAD + Glycerol 3-phosphate; catalysed by Glycerol-3-phosphate dehydrogenase [NAD(+)], cytoplasmic (Gpd1l)
2. Stearoyl-CoA + Glycerol 3-phosphate => Coenzyme A + LPA(18:0/0:0); catalysed by Glycerol-3-phosphate acyltransferase 2, mitochondrial (Gpat2)
3. LPA(18:0/0:0) + Palmitoleyl-CoA => Coenzyme A + PA(18:0/16:1(9Z)); catalysed by 1-acylglycerol-3-phosphate O-acyltransferase 1
4. Transport: PA(18:0/16:1(9Z)) [Mitochondrial Outer Membrane] => PA(18:0/16:1(9Z)) [Mitochondrial Inner Membrane]
5. Cytidine triphosphate + PA(18:0/16:1(9Z)) => Pyrophosphate + CDP-DG(18:0/16:1(9Z)); catalysed by Phosphatidate cytidylyltransferase (Cds2); EC 2.7.7.41
6. CDP-DG(18:0/16:1(9Z)) + Glycerol 3-phosphate => Cytidine monophosphate + PGP(18:0/16:1(9Z)); catalysed by CDP-diacylglycerol--glycerol-3-phosphate 3-phosphatidyltransferase (Pgs1); EC 2.7.8.5
7. Water + PGP(18:0/16:1(9Z)) => PG(18:0/16:1(9Z)) + Phosphate; catalysed by Phosphatidylglycerophosphatase and protein-tyrosine phosphatase 1 (Ptpmt1)
8. PG(18:0/16:1(9Z)) + CDP-DG(16:1(9Z)/18:1(9Z)) => Cytidine monophosphate + CL(18:0/16:1(9Z)/16:1(9Z)/18:1(9Z)); catalysed by Cardiolipin synthase (CMP-forming) (Crls1)

## Linked pathways
Glycolysis via Dihydroxyacetone phosphate

## Proteins
Phosphatidate cytidylyltransferase (Cds2, G3V8W2); Phosphatidylglycerophosphatase and protein-tyrosine phosphatase 1 (Ptpmt1, G3V7B6); CDP-diacylglycerol--glycerol-3-phosphate 3-phosphatidyltransferase (Pgs1, D4A5W8); Cardiolipin synthase (CMP-forming) (Crls1, Q5U2V5); Glycerol-3-phosphate dehydrogenase [NAD(+)] (Gpd1l, D3ZAP9); Glycerol-3-phosphate acyltransferase 2, mitochondrial (Gpat2, D3ZI76); 1-acylglycerol-3-phosphate O-acyltransferase 1

## Metabolites
CDP-DG(16:1(9Z)/18:1(9Z)); CDP-DG(18:0/16:1(9Z)); CL(18:0/16:1(9Z)/16:1(9Z)/18:1(9Z)); Coenzyme A; Cytidine monophosphate; Cytidine triphosphate; Dihydroxyacetone phosphate; Glycerol 3-phosphate; Hydrogen Ion; LPA(18:0/0:0); NAD; NADH; PA(18:0/16:1(9Z)); PG(18:0/16:1(9Z)); PGP(18:0/16:1(9Z)); Palmitoleyl-CoA; Phosphate; Pyrophosphate; Stearoyl-CoA; Water